gapfilled_model (danielriosgarza/state_of_the_art_gapfilling): Thiamine metabolism
Organism: an organism or community that the file does not name
5 reactions.
The model file names no subsystems; reactions are grouped by the subsystem or pathway that their identifiers have in BiGG, VMH, KEGG or MetaCyc, so a group may be only a fragment of its pathway.

1. 1-Deoxy-D-xylulose-5-phosphate pyruvate-lyase (carboxylating) (rxn03909_c), EC 2.2.1.7
   Pyruvate + H+ + Glyceraldehyde3-phosphate -> CO2 + 1-deoxy-D-xylulose5-phosphate  (cytosol)

2. ATP:4-amino-5-hydroxymethyl-2-methylpyrimidine 5-phosphotransferase (rxn02484_c), EC 2.7.1.49
   ATP + Toxopyrimidine <-> ADP + H+ + 4-Amino-5-phosphomethyl-2-methylpyrimidine  (cytosol)

3. ATP:4-amino-2-methyl-5-phosphomethylpyrimidine phosphotransferase (rxn03108_c), EC 2.7.4.7
   ATP + H+ + 4-Amino-5-phosphomethyl-2-methylpyrimidine <-> ADP + 4-Amino-2-methyl-5-diphosphomethylpyrimidine  (cytosol)

4. 2-Methyl-4-amino-5-hydroxymethylpyrimidine-diphosphate:4-methyl-5- (rxn02305_c), EC 2.5.1.3
   4-Methyl-5--2-phosphoethyl-thiazole + 4-Amino-2-methyl-5-diphosphomethylpyrimidine <-> PPi + Thiamine phosphate  (cytosol)

5. ATP:thiamin-phosphate phosphotransferase (rxn00438_c), EC 2.7.4.16
   ATP + H+ + Thiamine phosphate <-> ADP + TPP  (cytosol)